Transport, Nuclear in an organism or community that the file does not name
Subsystem of Skeletal Muscle ['T1(81429)'] (ACabbia/tissueModels-distance), a genome-scale metabolic model of an organism or community that the file does not name. It holds 25 reactions.
The model file names no subsystems; reactions are grouped by the subsystem or pathway that their identifiers have in BiGG, VMH, KEGG or MetaCyc, so a group may be only a fragment of its pathway.

reaction | equation | compartment | EC | gene rule | PMID
ACNAMtn: N-acetylneuraminate nuclear import | N-acetylneuraminate [cytoplasm] => N-acetylneuraminate [nucleus] | several | - | - | -
BIOCYTtn: biocytin transport, nuclear | biocytin [cytoplasm] <=> biocytin [nucleus] | several | - | - | -
BTNtn: Biotin transport, nuclear | biotinate [cytoplasm] <=> biotinate [nucleus] | several | - | - | -
CMPACNAtn: CMP-Sia nuclear export | CMP-N-acetyl-beta-neuraminate(2-) [nucleus] => CMP-N-acetyl-beta-neuraminate(2-) [cytoplasm] | several | - | - | -
CTPtn: CTP diffusion in nucleus | CTP(4-) [cytoplasm] <=> CTP(4-) [nucleus] | several | - | - | -
DCTPtn: dCTP diffusion in nucleus | dCTP [cytoplasm] <=> dCTP [nucleus] | several | - | - | -
DTDPtn: dTDP nuclear transport | dTDP(3-) [cytoplasm] <=> dTDP(3-) [nucleus] | several | - | - | -
DTTPtn: dTTP diffusion in nucleus | dTTP(4-) [cytoplasm] <=> dTTP(4-) [nucleus] | several | - | - | -
DUDPtn: dUDP nuclear transport | dUDP(3-) [cytoplasm] <=> dUDP(3-) [nucleus] | several | - | - | -
DUMPtn: dUMP nuclear transport | dUMP(2-) [cytoplasm] <=> dUMP(2-) [nucleus] | several | - | - | -
DURItn: deoxyuridine  transport in nucleus | 2'-deoxyuridine [cytoplasm] <=> 2'-deoxyuridine [nucleus] | several | - | - | -
H2O2tn: hydrogen peroxide nuclear transport | hydrogen peroxide [cytoplasm] <=> hydrogen peroxide [nucleus] | several | - | - | -
H2Otn: H2O transport, nuclear | H2O [nucleus] <=> H2O [cytoplasm] | several | - | - | -
LYStn: L-lysine transport, nuclear | L-lysinium(1+) [cytoplasm] <=> L-lysinium(1+) [nucleus] | several | - | - | -
MI13456Ptn: inositol 1,3,4,5,6-pentakisphosphate nuclear transport (diffusion) | myo-inositol 1,3,4,5,6-pentakisphosphate(10-) [cytoplasm] <=> myo-inositol 1,3,4,5,6-pentakisphosphate(10-) [nucleus] | several | - | - | -
MINOHPtn: inositol hexakisphosphate nuclear transport (diffusion) | myo-inositol hexakisphosphate(12-) [cytoplasm] <=> myo-inositol hexakisphosphate(12-) [nucleus] | several | - | - | -
NH4tn: ammonia nuclear transport | ammonium [cytoplasm] <=> ammonium [nucleus] | several | - | - | -
O2Stn: superoxide anion transport via diffusion (nucleus) | superoxide [cytoplasm] <=> superoxide [nucleus] | several | - | - | -
O2tn: O2 nuclear transport | dioxygen [cytoplasm] <=> dioxygen [nucleus] | several | - | - | -
PAIL_HStn: phosphatidylinositol nuclear transport (diffusion) | 1-phosphatidyl-1D-myo-inositol(1-) [cytoplasm] <=> 1-phosphatidyl-1D-myo-inositol(1-) [nucleus] | several | - | - | -
PAIL45P_HStn: phosphatidylinositol 4,5-bisphosphate nuclear transport (diffusion) | 1-phosphatidyl-1D-myo-inositol 4,5-bisphosphate [cytoplasm] <=> 1-phosphatidyl-1D-myo-inositol 4,5-bisphosphate [nucleus] | several | - | - | -
PAIL4P_HStn: phosphatidylinositol 4-phosphate nuclear transport (diffusion) | 1-phosphatidyl-1D-myo-inositol 4-phosphate(3-) [cytoplasm] <=> 1-phosphatidyl-1D-myo-inositol 4-phosphate(3-) [nucleus] | several | - | - | -
PItn: phosphate transport, nuclear | phosphate [nucleus] <=> phosphate [cytoplasm] | several | - | - | -
r1459: Transport reaction | diphosphate(3-) [cytoplasm] <=> diphosphate(3-) [nucleus] | several | - | - | -
4ABUTtcn: transport of GABA | gamma-aminobutyric acid [cytoplasm] => gamma-aminobutyric acid [nucleus] | several | - | - | -